Organism: Mus musculus
Category: Metabolic
Propagated by homology from PW041136

Summary:
A triglyceride (TG, triacylglycerol, TAG, or triacylglyceride) is an ester derived from glycerol and three fatty acids. Triglycerides are the main constituents of body fat in humans and other animals, as well as vegetable fat. They are also present in the blood to enable the bidirectional transference of adipose fat and blood glucose from the liver, and are a major component of human skin oils (Wikipedia). De novo biosynthesis of triglycerides is also known as the phosphatidic acid pathway, and it is mainly associated with the liver and adipose tissue. All membrane-localized enzymes are coloured dark green in the image. First, dihydroxyacetone phosphate (or glycerone phosphate) from glycolysis is used by the cytosolic enzyme glycerol-3-phosphate dehydrogenase [NAD(+)] to synthesize sn-glycerol 3-phosphate. Second, the mitochondrial outer membrane enzyme glycerol-3-phosphate acyltransferase esterifies an acyl-group to the sn-1 position of sn-glycerol 3-phosphate to form 1-acyl-sn-glycerol 3-phosphate (lysophosphatidic acid or LPA). The next three steps are localized to the endoplasmic reticulum membrane. The enzyme 1-acyl-sn-glycerol-3-phosphate acyltransferase converts LPA into phosphatidic acid (1,2-diacyl-sn-glycerol 3-phosphate) by esterifying an acyl-group to the sn-2 position of the glycerol backbone. Next, magnesium-dependent phosphatidate phosphatase catalyzes the conversion of phosphatidic acid into diacylglycerol. Last, the enzyme diacylglycerol O-acyltransferase synthesizes triacylglycerol from diacylglycerol and a fatty acyl-CoA.

Steps:
1. NADH + Dihydroxyacetone phosphate + Hydrogen Ion => NAD + Glycerol 3-phosphate; catalyst: Glycerol-3-phosphate dehydrogenase [NAD(+)], cytoplasmic (Gpd1)
2. Isoeicosanoyl-CoA + Glycerol 3-phosphate => Coenzyme A + LPA(i-20:0/0:0); catalyst: Glycerol-3-phosphate acyltransferase 1, mitochondrial (Gpam)
3. Transport: LPA(i-20:0/0:0) [Mitochondrial Outer Membrane] => LPA(i-20:0/0:0) [Endoplasmic Reticulum Membrane]
4. Anteisotridecanoyl-CoA + LPA(i-20:0/0:0) => Coenzyme A + PA(i-20:0/a-13:0); catalyst: 1-acyl-sn-glycerol-3-phosphate acyltransferase beta (Agpat2)
5. Water + PA(i-20:0/a-13:0) => DG(i-20:0/a-13:0/0:0) + Phosphate; catalyst: Phosphatidate phosphatase LPIN1 (Lpin1)
6. Isododecanoyl-CoA + DG(i-20:0/a-13:0/0:0) => Coenzyme A + TG(i-20:0/a-13:0/i-12:0); catalyst: Diacylglycerol O-acyltransferase 1 (Dgat1)

Linked pathways:
Glycolysis via Dihydroxyacetone phosphate

Proteins:
Diacylglycerol O-acyltransferase 1 (Dgat1, Q9Z2A7); Glycerol-3-phosphate acyltransferase 1, mitochondrial (Gpam, Q61586); Phosphatidate phosphatase LPIN1 (Lpin1, Q91ZP3); 1-acyl-sn-glycerol-3-phosphate acyltransferase beta (Agpat2, Q8K3K7); Glycerol-3-phosphate dehydrogenase [NAD(+)], cytoplasmic (Gpd1, P13707)

Metabolites:
Anteisotridecanoyl-CoA; Coenzyme A; DG(i-20:0/a-13:0/0:0); Dihydroxyacetone phosphate; Glycerol 3-phosphate; Hydrogen Ion; Isododecanoyl-CoA; Isoeicosanoyl-CoA; LPA(i-20:0/0:0); NAD; NADH; PA(i-20:0/a-13:0); Phosphate; TG(i-20:0/a-13:0/i-12:0); Water

References:
PMID 8944226

Pathway: De Novo Triacylglycerol Biosynthesis TG(i-20:0/a-13:0/i-12:0) (SMP0103845, PW104885)